One subsystem of Path2Models BMID000000140598, a genome-scale metabolic model of Natranaerobius thermophilus (strain ATCC BAA-1301 / DSM 18059 / JW/NM-WN-LF): 39 reactions and 60 genes.
The model assigns no subsystems; reactions are grouped by the KEGG pathway of their KEGG reaction, so a group may be only a fragment of its pathway. Arrows are two-way because the pipeline did not curate directions.

- D-fructofuranose 1,6-bisphosphate(4-) <-> D-glyceraldehyde 3-phosphate + glycerone phosphate in the intracellular. D-fructose-1,6-bisphosphate D-glyceraldehyde-3-phosphate-lyase (glycerone-phosphate-forming) (EC 4.1.2.13), encoded by Nther_2722 or Nther_2878 or MetaCyc_GHRL_2939_MONOMER. KEGG R01068, R01070.
- H(+) + NADH(2-) + 3-phosphonato-D-glyceroyl phosphate(4-) <-> D-glyceraldehyde 3-phosphate + NAD(+) + phosphate in the intracellular. D-glyceraldehyde-3-phosphate:NAD+ oxidoreductase (phosphorylating) (EC 1.2.1.12, 1.2.1.13, 1.2.1.59), encoded by Nther_2342 or Nther_2427 or MetaCyc_GHRL_2403_MONOMER or MetaCyc_GHRL_2488_MONOMER. KEGG R01061.
- glycerone phosphate <-> D-glyceraldehyde 3-phosphate in the intracellular. D-glyceraldehyde-3-phosphate aldose-ketose-isomerase (EC 5.3.1.1), encoded by Nther_2017 or MetaCyc_GHRL_2076_MONOMER. KEGG R01015.
- 2 H(+) + 3-phospho-D-glycerate + 2 reduced ferredoxin <-> 2 oxidized ferredoxin + H2O + D-glyceraldehyde 3-phosphate in the intracellular. D-glyceraldehyde-3-phosphate:ferredoxin oxidoreductase (EC 1.2.7.5, 1.2.7.6), encoded by Nther_0827 or Nther_2055. KEGG R07159.
- H(+) + 3-phosphonato-D-glyceroyl phosphate(4-) + NADPH <-> NADP(+) + D-glyceraldehyde 3-phosphate + phosphate in the intracellular. D-glyceraldehyde-3-phosphate:NADP+ oxidoreductase (phosphorylating) (EC 1.2.1.13, 1.2.1.59), encoded by Nther_2342 or Nther_2427. KEGG R01063.
- H2O + NADP(+) + D-glyceraldehyde 3-phosphate <-> 2 H(+) + 3-phospho-D-glycerate + NADPH in the intracellular. D-glyceraldehyde 3-phosphate:NADP+ oxidoreductase (EC 1.2.1.9), encoded by Nther_0827 or Nther_2055. KEGG R01058.
- 3-phospho-D-glycerate <-> 2-phospho-D-glycerate in the intracellular. 2-Phospho-D-glycerate 2,3-phosphomutase (EC 5.4.2.1, 5.4.2.4), encoded by Nther_1007 or Nther_2016 or Nther_2898 or MetaCyc_GHRL_1033_MONOMER or MetaCyc_GHRL_2959_MONOMER or MetaCyc_GHRL_2075_MONOMER. KEGG R01518.
- H2O + phosphoenolpyruvate <-> 2-phospho-D-glycerate in the intracellular. 2-phospho-D-glycerate hydro-lyase (phosphoenolpyruvate-forming) (EC 4.2.1.11), encoded by Nther_2015 or MetaCyc_GHRL_2074_MONOMER. KEGG R00658.
- 3-phosphonato-D-glyceroyl phosphate(4-) + ADP <-> 3-phospho-D-glycerate + ATP in the intracellular. ATP:3-phospho-D-glycerate 1-phosphotransferase (EC 2.7.2.3), encoded by Nther_2018 or MetaCyc_GHRL_2077_MONOMER. KEGG R01512.
- H(+) + CO(2) + reduced ferredoxin + acetyl-CoA(4-) <-> CoA + oxidized ferredoxin + pyruvate in the intracellular. pyruvate:ferredoxin 2-oxidoreductase (CoA-acetylating) (EC 1.2.7.-, 1.2.7.1), encoded by Nther_2180 or Nther_2476 or Nther_2747 or Nther_0021 or Nther_1088 or MetaCyc_GHRL_437_MONOMER or MetaCyc_GHRL_2835_MONOMER. KEGG R01196.
- pyruvate + ATP <-> H(+) + ADP + phosphoenolpyruvate in the intracellular. ATP:pyruvate 2-O-phosphotransferase (EC 2.7.1.40), encoded by Nther_0550 or Nther_1605 or Nther_0751 or MetaCyc_GHRL_576_MONOMER. KEGG R00200.
- CO(2) + ADP + phosphoenolpyruvate <-> ATP + oxaloacetate in the intracellular. ATP:oxaloacetate carboxy-lyase (transphosphorylating;phosphoenolpyruvate-forming) (EC 4.1.1.49), encoded by Nther_1874 or MetaCyc_GHRL_1922_MONOMER. KEGG R00341.
- H(+) + oxaloacetate + GTP <-> CO(2) + GDP(2-) + phosphoenolpyruvate in the intracellular. GTP:oxaloacetate carboxy-lyase (adding GTP;phosphoenolpyruvate-forming) (EC 4.1.1.32), encoded by Nther_1874. KEGG R00431.
- H(+) + H(+) + pyruvate + Thiamine diphosphate <-> CO(2) + 2-Hydroxyethyl-ThPP in the intracellular. pyruvate:thiamin diphosphate acetaldehydetransferase (decarboxylating) (EC 1.2.4.1, 2.2.1.6, 4.1.1.1), encoded by Nther_1932 or Nther_2180 or Nther_2747. KEGG R00014.
- H(+) + [Dihydrolipoyllysine-residue acetyltransferase] S-acetyldihydrolipoyllysine + Thiamine diphosphate <-> 2-Hydroxyethyl-ThPP + Enzyme N6-(lipoyl)lysine in the intracellular. R03270 (EC 1.2.4.1), encoded by Nther_2180 or Nther_2747. KEGG R03270.
- H(+) + NADH(2-) + Enzyme N6-(lipoyl)lysine <-> dihydrolipoylprotein + NAD(+) in the intracellular. enzyme N6-(dihydrolipoyl)lysine:NAD+ oxidoreductase (EC 1.8.1.4), encoded by Nther_2180 or Nther_2747 or Nther_0022 or Nther_0023 or Nther_0024 or Nther_0025 or Nther_0411 or Nther_0412 or Nther_1481 or Nther_1482 or Nther_1483 or Nther_1484 or Nther_1675 or Nther_1676 or Nther_1677 or Nther_1678. KEGG R07618.
- dihydrolipoylprotein + acetyl-CoA(4-) <-> CoA + [Dihydrolipoyllysine-residue acetyltransferase] S-acetyldihydrolipoyllysine in the intracellular. acetyl-CoA:enzyme N6-(dihydrolipoyl)lysine S-acetyltransferase (EC 2.3.1.12), encoded by Nther_2180 or Nther_2747. KEGG R02569.
- H(+) + NADH(2-) + pyruvate <-> (S)-lactate + NAD(+) in the intracellular. (S)-Lactate:NAD+ oxidoreductase (EC 1.1.1.27), no gene assigned. KEGG R00703.
- H(+) + NADH(2-) + acetaldehyde <-> ethanol + NAD(+) in the intracellular. ethanol:NAD+ oxidoreductase (EC 1.1.1.1, 1.1.1.6, 1.1.1.71, 1.1.1.78), encoded by MetaCyc_GHRL_315_MONOMER. KEGG R00754.
- H(+) + CO(2) + phosphoenolpyruvate + IDP <-> ITP(3-) + oxaloacetate in the intracellular. ITP:oxaloacetate carboxy-lyase (adding ITP; phosphoenolpyruvate-forming) (EC 4.1.1.32, 4.1.1.49), encoded by Nther_1874. KEGG R00726.
- H(+) + D-fructofuranose 1,6-bisphosphate(4-) + ADP <-> ATP + beta-D-fructofuranose 6-phosphate(2-) in the intracellular. ATP:D-fructose-6-phosphate 1-phosphotransferase (EC 2.7.1.11), encoded by Nther_2004 or Nther_2722 or Nther_2876 or MetaCyc_GHRL_2062_MONOMER. KEGG R00756, R04779.
- H2O + D-fructofuranose 1,6-bisphosphate(4-) <-> beta-D-fructofuranose 6-phosphate(2-) + phosphate in the intracellular. D-Fructose-1,6-bisphosphate 1-phosphohydrolase (EC 3.1.3.11), encoded by Nther_2722 or Nther_2876 or Nther_2004 or MetaCyc_GHRL_2937_MONOMER. KEGG R00762, R04780.
- beta-D-fructofuranose 6-phosphate(2-) <-> alpha-D-glucose 6-phosphate(2-) in the intracellular. alpha-D-Glucose 6-phosphate ketol-isomerase (EC 5.3.1.9), encoded by Nther_2003 or MetaCyc_GHRL_2061_MONOMER. KEGG R02740.
- 2 H(+) + alpha-D-glucose 6-phosphate(2-) + Protein histidine <-> D-glucopyranose + Protein N(pi)-phospho-L-histidine in the intracellular. Protein-N(pai)-phosphohistidine:sugar N(pai)-phosphotransferase (EC 2.7.1.69), encoded by Nther_2773. KEGG R02738.
- 2 H(+) + arbutin 6-phosphate + Protein histidine <-> hydroquinone O-beta-D-glucopyranoside + Protein N(pi)-phospho-L-histidine in the intracellular. Protein-N(pai)-phosphohistidine:sugar N(pai)-phosphotransferase (EC 2.7.1.69), encoded by Nther_2773. KEGG R05132.
- 2 H(+) + salicin-6-phosphate + Protein histidine <-> salicin + Protein N(pi)-phospho-L-histidine in the intracellular. Protein-N(pai)-phosphohistidine:sugar N(pai)-phosphotransferase (EC 2.7.1.69), encoded by Nther_2773. KEGG R04394.
- alpha-D-glucose 6-phosphate(2-) <-> beta-D-glucose 6-phosphate(2-) in the intracellular. alpha-D-Glucose 6-phosphate ketol-isomerase (EC 5.1.3.15, 5.3.1.9), encoded by Nther_2003. KEGG R02739.
- beta-D-fructofuranose 6-phosphate(2-) <-> beta-D-glucose 6-phosphate(2-) in the intracellular. D-glucose-6-phosphate aldose-ketose-isomerase (EC 5.3.1.9), encoded by Nther_2003 or MetaCyc_GHRL_2061_MONOMER. KEGG R00771, R03321.
- H(+) + beta-D-glucose 6-phosphate(2-) + ADP <-> beta-D-glucose + ATP in the intracellular. ATP:beta-D-glucose 6-phosphotransferase (EC 2.7.1.1, 2.7.1.2), encoded by Nther_2005. KEGG R01600.
- beta-D-glucose + an oligophosphate <-> an oligophosphate + beta-D-glucose 6-phosphate(2-) in the intracellular. Polyphosphate:D-glucose 6-phosphotransferase (EC 2.7.1.63), encoded by Nther_2005. KEGG R02187.
- an oligophosphate + alpha-D-glucose <-> an oligophosphate + alpha-D-glucose 6-phosphate(2-) in the intracellular. Polyphosphate:D-glucose 6-phosphotransferase (EC 2.7.1.63), encoded by Nther_2005. KEGG R02189.
- H(+) + alpha-D-glucose 6-phosphate(2-) + ADP <-> ATP + alpha-D-glucose in the intracellular. ATP:alpha-D-glucose 6-phosphotransferase (EC 2.7.1.1, 2.7.1.2), encoded by Nther_2005. KEGG R01786.
- H2O + alpha-D-glucose 6-phosphate(2-) <-> phosphate + alpha-D-glucose in the intracellular. alpha-D-Glucose 6-phosphate phosphohydrolase (EC 3.1.3.9), encoded by Nther_2005. KEGG R01788.
- H(+) + AMP + alpha-D-glucose 6-phosphate(2-) <-> ADP + alpha-D-glucose in the intracellular. ADP:D-glucose 6-phosphotransferase (EC 2.7.1.147), encoded by Nther_2005. KEGG R09085.
- beta-D-glucose <-> alpha-D-glucose in the intracellular. D-glucose 1-epimerase (EC 5.1.3.3), no gene assigned. KEGG R01602.
- alpha-D-glucose 6-phosphate(2-) <-> alpha-D-glucose 1-phosphate(2-) in the intracellular. alpha-D-Glucose 1-phosphate 1,6-phosphomutase (EC 5.4.2.10, 5.4.2.2, 5.4.2.5, 5.4.2.6, 5.4.2.8), encoded by MetaCyc_GHRL_1159_MONOMER. KEGG R00959.
- H(+) + AMP + beta-D-glucose 6-phosphate(2-) <-> beta-D-glucose + ADP in the intracellular. ADP:D-glucose 6-phosphotransferase (EC 2.7.1.147), encoded by Nther_2005. KEGG R09086.
- H(+) + AMP + D-fructofuranose 1,6-bisphosphate(4-) <-> ADP + beta-D-fructofuranose 6-phosphate(2-) in the intracellular. ADP:D-fructose-6-phosphate 1-phosphotransferase (EC 2.7.1.146), encoded by Nther_2004 or Nther_2722 or Nther_2876. KEGG R05805, R09084.
- CoA + acetate + ATP <-> acetyl-CoA(4-) + ADP + phosphate in the intracellular. Acetate:CoA ligase (ADP-forming) (EC 6.2.1.13), encoded by MetaCyc_GHRL_1256_MONOMER. KEGG R00229.

Subsystem: Glycolysis / Gluconeogenesis